One subsystem of Lactobacillus taiwanensis strain 601a (Tjmoutinho/Lactobacillus), a genome-scale metabolic model of Lactobacillus taiwanensis: 8 reactions and 7 genes.
The model file names no subsystems; reactions are grouped by the subsystem or pathway that their identifiers have in BiGG, VMH, KEGG or MetaCyc, so a group may be only a fragment of its pathway.

1. Nicotinamide amidohydrolase, EC 3.5.1.19, 3.5.1.4
   H2O + Nicotinamide -> NH3 + Niacin  (cytosol)
   Genes: 508451_._10_._peg_._479

2. Nicotinate D-ribonucleotide:diphosphate phosphoribosyltransferase, EC 2.4.2.11
   PPi + Nicotinate ribonucleotide <-> PRPP + Niacin  (cytosol)
   Genes: 508451_._10_._peg_._247

3. Nicotinate-nucleotide:pyrophosphate phosphoribosyltransferase (carboxylating), EC 2.4.2.19
   H+ + PRPP + Quinolinate -> CO2 + PPi + Nicotinate ribonucleotide  (cytosol)
   Genes: 508451_._10_._peg_._881

4. ATP:nicotinamide-nucleotide adenylyltransferase, EC 2.7.7.1, 2.7.7.18
   ATP + Nicotinate ribonucleotide <-> PPi + Deamido-NAD  (cytosol)
   Genes: 508451_._10_._peg_._1407 or 508451_._10_._peg_._1407

5. deamido-NAD+:ammonia ligase (AMP-forming), EC 6.3.1.5, 6.3.5.1
   ATP + NH3 + Deamido-NAD -> NAD + PPi + AMP + 2 H+  (cytosol)
   Genes: 508451_._10_._peg_._246

6. ATP:N-ribosylnicotinamide 5'-phosphotransferase, EC 2.7.1.22
   ATP + N-Ribosylnicotinamide <-> ADP + H+ + Nicotinamide ribonucleotide  (cytosol)
   Genes: 508451_._10_._peg_._1726

7. ATP:nicotinamide-nucleotide adenylyltransferase, EC 2.7.7.1, 2.7.7.18
   ATP + Nicotinamide ribonucleotide <-> NAD + PPi  (cytosol)
   Genes: 508451_._10_._peg_._1407

8. ATP:NAD+ 2'-phosphotransferase, EC 2.7.1.23
   ATP + NAD <-> NADP + ADP + H+  (cytosol)
   Genes: 508451_._10_._peg_._1355

Subsystem: Nicotinate and nicotinamide metabolism